Pathway: Glycerolipid metabolism - Eubacterium siraeum 70/3
KEGG pathway esu00561
Organism: Eubacterium siraeum 70/3 (Prokaryotes > Bacteria > Clostridia > unclassified Oscillospiraceae)
Derived from the reference map by orthology, which does not show that the pathway is active here.
Class: Metabolism > Lipid metabolism

Reactions
  1-Acyl-sn-glycerol 3-phosphate => Phosphatidate. Phosphatidate + CoA <=> 1-Acyl-sn-glycerol 3-phosphate + Acyl-CoA (R02241, EC 2.3.1.51). Catalysed by 1-acyl-sn-glycerol-3-phosphate acyltransferase: EUS_23010.
  Glycerol => sn-Glycerol 3-phosphate. ATP + Glycerol <=> ADP + sn-Glycerol 3-phosphate (R00847, EC 2.7.1.30). Catalysed by glycerol kinase: EUS_01010.
  Acyl phosphate + sn-Glycerol 3-phosphate => 1-Acyl-sn-glycerol 3-phosphate. Acyl phosphate + sn-Glycerol 3-phosphate <=> 1-Acyl-sn-glycerol 3-phosphate + Orthophosphate (R12241, EC 2.3.1.275). Catalysed by acyl phosphate:glycerol-3-phosphate acyltransferase: EUS_05970, EUS_07670.
  Digalactosyl-diacylglycerol => 1,2-Diacyl-3-beta-D-galactosyl-sn-glycerol. Digalactosyl-diacylglycerol + H2O <=> 1,2-Diacyl-3-beta-D-galactosyl-sn-glycerol + D-Galactose (R04470, EC 3.2.1.22). Catalysed by alpha-galactosidase: EUS_25330, EUS_15060, EUS_25050.
  1,2-Diacyl-sn-glycerol => 1,2-Diacyl-3-alpha-D-glucosyl-sn-glycerol. UDP-glucose + 1,2-Diacyl-sn-glycerol <=> UDP + 1,2-Diacyl-3-alpha-D-glucosyl-sn-glycerol (R10850, EC 2.4.1.337). Catalysed by 1,2-diacylglycerol 3-alpha-glucosyltransferase: EUS_12930.
  1,2-Diacyl-3-alpha-D-glucosyl-sn-glycerol => alpha-Kojibiosyldiacylglycerol. UDP-glucose + 1,2-Diacyl-3-alpha-D-glucosyl-sn-glycerol <=> UDP + alpha-Kojibiosyldiacylglycerol (R05164, EC 2.4.1.208). Catalysed by 1,2-diacylglycerol-3-alpha-glucose alpha-1,2-glucosyltransferase: EUS_01310.
  Glycerol <=> Glycerone. Glycerol + NAD+ <=> Glycerone + NADH + H+ (R01034, EC 1.1.1.6). Catalysed by glycerol dehydrogenase: EUS_19560.
  Acyl-[acyl-carrier protein] => Acyl phosphate. Acyl-[acyl-carrier protein] + Orthophosphate <=> Acyl phosphate + Acyl-carrier protein (R12240, EC 2.3.1.274). Catalysed by phosphate acyltransferase: EUS_05800.
